One subsystem of 28133.90 (emmamglass/PATHGENN), a genome-scale metabolic model of Prevotella nigrescens: 4 reactions and 3 genes.
The model file names no subsystems; reactions are grouped by the subsystem or pathway that their identifiers have in BiGG, VMH, KEGG or MetaCyc, so a group may be only a fragment of its pathway.
Gene identifiers with a prefix, such as pjd:Pjdr2_1466, appear to be sequence matches in KEGG and can belong to other species.

1. S-Adenosyl-L-Methionine:Malonyl-Coa O-Methyltransferase, EC 2.1.1.197
   Malonyl-CoA + S-Adenosyl-L-methionine <-> Malonyl-CoA methyl ester + S-Adenosyl-homocysteine  (cytosol)
   Genes: pjd:Pjdr2_1466

2. Biotin:CoA ligase (AMP-forming), EC 6.2.1.11, 6.3.4.10, 6.3.4.11
   BIOT + ATP -> Biotinyl-5-AMP + PPi  (cytosol)
   Genes: pit:PIN17_A1945

3. Biotinyl-5'-AMP:apo-[carboxylase] ligase (AMP-forming), EC 6.3.4.10, 6.3.4.11, 6.3.4.15
   Apo-[carboxylase] + Biotinyl-5-AMP <-> Holo-[carboxylase] + AMP + 2 H+  (cytosol)
   Genes: pit:PIN17_A1945

4. 6-Carboxyhexanoyl-Coa:L-Alanine C-Carboxyhexanoyltransferase (Decarboxylating), EC 2.3.1.47
   Pimeloyl-CoA + L-Alanine + H+ <-> 8-Amino-7-oxononanoate + CoA + CO2  (cytosol)
   Genes: pit:PIN17_A1483

Subsystem: Biotin metabolism